Organism: Escherichia coli O157:H7 str. Sakai
Category: Metabolic
Propagated by homology from PW000815

Description:
The biosynthesis of L-tryptophan begins with L-glutamine interacting with a chorismate through a anthranilate synthase which results in a L-glutamic acid, a pyruvic acid, a hydrogen ion and a 2-aminobenzoic acid. The aminobenzoic acid interacts with a phosphoribosyl pyrophosphate through an anthranilate synthase component II resulting in a pyrophosphate and a N-(5-phosphoribosyl)-anthranilate. The latter compound is then metabolized by an indole-3-glycerol phosphate synthase / phosphoribosylanthranilate isomerase resulting in a 1-(o-carboxyphenylamino)-1-deoxyribulose 5'-phosphate. This compound then interacts with a hydrogen ion through a indole-3-glycerol phosphate synthase / phosphoribosylanthranilate isomerase resulting in the release of carbon dioxide, a water molecule and a (1S,2R)-1-C-(indol-3-yl)glycerol 3-phosphate. The latter compound then interacts with a D-glyceraldehyde 3-phosphate and an Indole. The indole interacts with an L-serine through a tryptophan synthase, β subunit dimer resulting in a water molecule and an L-tryptophan. The metabolism of L-tryptophan starts with L-tryptophan being dehydrogenated by a tryptophanase / L-cysteine desulfhydrase resulting in the release of a hydrogen ion, an Indole and a 2-aminoacrylic acid. The latter compound is isomerized into a 2-iminopropanoate. This compound then interacts with a water molecule and a hydrogen ion spontaneously resulting in the release of an Ammonium and a pyruvic acid. The pyruvic acid then interacts with a coenzyme A through a NAD driven pyruvate dehydrogenase complex resulting in the release of a NADH, a carbon dioxide and an Acetyl-CoA

Pathway: Tryptophan Metabolism (PW415007)